One subsystem of GCA_900637515.1 (dienerlab/2026_strain_course), a genome-scale metabolic model of an organism or community that the file does not name: 13 reactions and 2 genes.

- H2O + H+ + Adenosine -> NH3 + Inosine in the cytosol. Adenosine aminohydrolase (EC 3.5.4.4), no gene assigned.
- Phosphate + Inosine <-> Ribose 1-phosphate + HYXN in the cytosol. inosine:phosphate alpha-D-ribosyltransferase (EC 2.4.2.1), encoded by LR134375_1_959.
- Phosphate + Deoxyinosine <-> deoxyribose-1-phosphate + HYXN in the cytosol. Deoxyinosine:orthophosphate ribosyltransferase (EC 2.4.2.2, 2.4.2.4), encoded by LR134375_1_377 or LR134375_1_959.
- Phosphate + Deoxyguanosine <-> Guanine + deoxyribose-1-phosphate in the cytosol. Deoxyguanosine:orthophosphate ribosyltransferase (EC 2.4.2.2, 2.4.2.4), encoded by LR134375_1_377 or LR134375_1_959.
- Phosphate + Guanosine <-> Ribose 1-phosphate + Guanine in the cytosol. guanosine:phosphate alpha-D-ribosyltransferase (EC 2.4.2.1), encoded by LR134375_1_959.
- Phosphate + Adenosine <-> Ribose 1-phosphate + Adenine in the cytosol. Adenosine:phosphate alpha-D-ribosyltransferase (EC 2.4.2.1), encoded by LR134375_1_959.
- Phosphate + Deoxyadenosine <-> Adenine + deoxyribose-1-phosphate in the cytosol. Deoxyadenosine:orthophosphate ribosyltransferase (EC 2.4.2.1), encoded by LR134375_1_959.
- Phosphate + Deoxyuridine <-> Uracil + deoxyribose-1-phosphate in the cytosol. deoxyuridine:orthophosphate 2-deoxy-D-ribosyltransferase (EC 2.4.2.2, 2.4.2.4), encoded by LR134375_1_377 or LR134375_1_959.
- Phosphate + Nebularine <-> Ribose 1-phosphate + Purine in the cytosol. purine-nucleoside:phosphate ribosyltransferase (EC 2.4.2.1), encoded by LR134375_1_959.
- Phosphate + N-Ribosylnicotinamide -> H+ + Ribose 1-phosphate + Nicotinamide in the cytosol. N-Ribosylnicotinamide:orthophosphate ribosyltransferase (EC 2.4.2.1), encoded by LR134375_1_959.
- Phosphate + Nicotinate D-ribonucleoside -> H+ + Ribose 1-phosphate + Niacin in the cytosol. Nicotinate D-ribonucleoside:orthophosphate ribosyltransferase (EC 2.4.2.1), encoded by LR134375_1_959.
- Phosphate + Xanthosine -> Ribose 1-phosphate + XAN in the cytosol. Xanthosine:orthophosphate ribosyltransferase (EC 2.4.2.1), encoded by LR134375_1_959.
- H2O + H+ + Deoxyadenosine -> NH3 + Deoxyinosine in the cytosol. Deoxyadenosine aminohydrolase (EC 3.5.4.4), no gene assigned.

Subsystem: adenine and adenosine salvage V